AGORA2 Aeromonas dhakensis 173: Aminobenzoate degradation
Organism: Aeromonas dhakensis 173
4 reactions and 12 genes.

reaction | equation | compartment | EC | gene rule | PMID
4HBZCL: 4 hydroxybenzoate carboxy lyase phenol forming | 4-hydroxybenzoate + proton ⇌ Carbon dioxide + Phenol | cytosol | - | F879_RS0108960 or F879_RS0107890 or WP_017779426.1 or WP_017779291.1 | -
ADAPH: Aryl dialkyl phosphate hydrolase | Aryl dialkyl phosphate + Water ⇌ Dialkyl phosphate + proton + Phenol | cytosol | - | WP_017779954.1 or F879_RS0113140 | -
4NTPPH2: 4-Nitrophenyl phosphate phosphohydrolase | 4-nitrophenyl phosphate(2-) + Water → proton + hydrogenphosphate + 4-Hydroxynitrobenzene, p-Nitrophenol | cytosol | 3.1.3.1, 3.1.3.2, 3.1.3.41 | WP_005299588.1 or F879_RS0101690 or WP_017778539.1 or WP_005302718.1 or F879_RS0101695 | -
AAT: ATP:anthranilate N-adenylyltransferase | anthranilate + ATP ⇌ N-Adenylylanthranilate + Diphosphate | cytosol | - | F879_RS0112225 | -